One subsystem of L_lactis_310 (DriesClose/Validation-PaRMMoSaHN), a genome-scale metabolic model of an organism or community that the file does not name: 23 reactions and 12 genes.

- L-Serine => Pyruvate + NH3 in the cytosol. L-serine ammonia-lyase (EC 4.3.1.19, 4.2.1.16), encoded by MAHDIM_04865 and MAHDIM_04870.
- H+ + 2 Pyruvate => CO2 + ALCTT in the cytosol. pyruvate:pyruvate acetaldehydetransferase (decarboxylating) (EC 2.2.1.6, 4.1.3.18), encoded by (MAHDIM_06735 or MAHDIM_06895 or MAHDIM_11745) and MAHDIM_06900.
- ALCTT + TPP <=> Pyruvate + 2-Hydroxyethyl-ThPP in the cytosol. 2-Acetolactate pyruvate-lyase (carboxylating) (EC 2.2.1.6, 4.1.3.18), encoded by (MAHDIM_06735 or MAHDIM_06895 or MAHDIM_11745) and MAHDIM_06900.
- H+ + Pyruvate + TPP => CO2 + 2-Hydroxyethyl-ThPP in the cytosol. pyruvate:thiamin diphosphate acetaldehydetransferase (decarboxylating) (EC 2.2.1.6, 4.1.3.18), encoded by MAHDIM_00660 and (MAHDIM_00665 or MAHDIM_06900) and (MAHDIM_06735 or MAHDIM_06895 or MAHDIM_11745).
- 2-Hydroxyethyl-ThPP + 2-Oxobutyrate <=> TPP + 2-Aceto-2-hydroxybutanoate in the cytosol. (S)-2-Aceto-2-hydroxybutanoate pyruvate-lyase (carboxylating) (EC 2.2.1.6, 4.1.3.18), encoded by (MAHDIM_06735 or MAHDIM_06895 or MAHDIM_11745) and MAHDIM_06900.
- TPP + (2S)-2-hydroxy-2-methyl-3-oxobutanoate <=> Pyruvate + 2-Hydroxyethyl-ThPP in the cytosol. (S)-2-Acetolactate pyruvate-lyase (carboxylating) (EC 2.2.1.6, 4.1.3.18), encoded by (MAHDIM_06735 or MAHDIM_06895 or MAHDIM_11745) and MAHDIM_06900.
- H+ + Pyruvate + 2-Oxobutyrate => CO2 + 2-Aceto-2-hydroxybutanoate in the cytosol. pyruvate:2-oxobutanoate acetaldehydetransferase (decarboxylating) (EC 2.2.1.6, 4.1.3.18), encoded by (MAHDIM_06735 or MAHDIM_06895 or MAHDIM_11745) and MAHDIM_06900.
- 2-Aceto-2-hydroxybutanoate <=> (R)-3-Hydroxy-3-methyl-2-oxopentanoate in the cytosol. (S)-2-Aceto-2-hydroxybutanoate:NADP+ oxidoreductase (isomerizing) (EC 1.1.1.86, 1.1.1.89), encoded by MAHDIM_06905.
- NADP + 2,3-Dihydroxy-3-methylvalerate <=> H+ + NADPH + (R)-3-Hydroxy-3-methyl-2-oxopentanoate in the cytosol. (R)-2,3-Dihydroxy-3-methylpentanoate:NADP+ oxidoreductase (isomerizing) (EC 1.1.1.86, 1.1.1.89), encoded by MAHDIM_06905.
- H+ + NADPH + 2-Aceto-2-hydroxybutanoate <=> NADP + 2,3-Dihydroxy-3-methylvalerate in the cytosol. ketol-acid reductoisomerase (2-Acetolactate) (EC 1.1.1.86, 1.1.1.89), encoded by MAHDIM_06905.
- 2,3-Dihydroxy-3-methylvalerate => H2O + 3MOP in the cytosol. (R)-2,3-Dihydroxy-3-methylpentanoate hydro-lyase (EC 4.2.1.9), encoded by MAHDIM_06890.
- 2-Oxoglutarate + L-Isoleucine <=> L-Glutamate + 3MOP in the cytosol. L-Isoleucine:2-oxoglutarate aminotransferase (EC 2.6.1.42), encoded by MAHDIM_07335.
- 2-Oxoglutarate + L-Leucine <=> L-Glutamate + 4MOP in the cytosol. L-Leucine:2-oxoglutarate aminotransferase (EC 2.6.1.42), encoded by MAHDIM_07335.
- 2-Oxoglutarate + L-Valine <=> L-Glutamate + 3-Methyl-2-oxobutanoate in the cytosol. L-Valine:2-oxoglutarate aminotransferase (EC 2.6.1.42), encoded by MAHDIM_07335.
- 2,3-Dihydroxy-3-methylvalerate => H2O + (R)-2-Oxo-3-methylpentanoate in the cytosol. dihydroxy-acid dehydratase (2,3-dihydroxy-3-methylpentanoate) (EC 4.2.1.9), encoded by MAHDIM_06890.
- H+ + 2 Pyruvate => CO2 + (2S)-2-hydroxy-2-methyl-3-oxobutanoate in the cytosol. pyruvate:pyruvate acetaldehydetransferase (decarboxylating) (EC 2.2.1.6, 4.1.3.18), encoded by (MAHDIM_06735 or MAHDIM_06895 or MAHDIM_11745) and MAHDIM_06900.
- NADP + (2R)-2,3-dihydroxy-3-methylbutanoate <=> H+ + NADPH + (2S)-2-hydroxy-2-methyl-3-oxobutanoate in the cytosol. (R)-2,3-Dihydroxy-3-methylbutanoate:NADP+ oxidoreductase (isomerizing) (EC 1.1.1.86, 1.1.1.89), encoded by MAHDIM_06905.
- (2S)-2-hydroxy-2-methyl-3-oxobutanoate <=> 2-Oxo-3-hydroxyisovalerate in the cytosol. (S)-2-Acetolactate methylmutase (EC 1.1.1.86, 1.1.1.89), encoded by MAHDIM_06905.
- NADP + 2,3-Dihydroxy-isovalerate <=> H+ + NADPH + 2-Oxo-3-hydroxyisovalerate in the cytosol. (R)-2,3-Dihydroxy-3-methylbutanoate:NADP+ oxidoreductase (isomerizing) (EC 1.1.1.86, 1.1.1.89), encoded by MAHDIM_06905.
- H+ + ALCTT + NADPH => NADP + 2,3-Dihydroxy-isovalerate in the cytosol. 2,3-Dihydroxy-3-methylbutanoate:NADP+ oxidoreductase (isomerizing) (EC 1.1.1.86, 1.1.1.89), encoded by MAHDIM_06905.
- 2,3-Dihydroxy-isovalerate => H2O + 3-Methyl-2-oxobutanoate in the cytosol. 2,3-Dihydroxy-3-methylbutanoate hydro-lyase (EC 4.2.1.9), encoded by MAHDIM_06890.
- L-Threonine => NH3 + 2-Oxobutyrate in the cytosol. L-threonine ammonia-lyase (2-oxobutanoate-forming) (EC 4.3.1.19, 4.2.1.16), encoded by MAHDIM_06910.
- (2R)-2,3-dihydroxy-3-methylbutanoate => H2O + 3-Methyl-2-oxobutanoate in the cytosol. (R)-2,3-Dihydroxy-3-methylbutanoate hydro-lyase (EC 4.2.1.9), encoded by MAHDIM_06890.

Subsystem: L-isoleucine biosynthesis I (from threonine)